Pathway: Carbapenem biosynthesis - Burkholderia pseudomallei TSV202
KEGG pathway but00332
Organism: Burkholderia pseudomallei TSV202 (Prokaryotes > Bacteria > Betaproteobacteria > Burkholderia)
Genes are placed on KEGG's reference pathway by orthology. The organism may not use every step.
Class: Metabolism > Biosynthesis of other secondary metabolites

## Reactions
  L-Glutamate => L-Glutamyl 5-phosphate. ATP + L-Glutamate <=> ADP + L-Glutamyl 5-phosphate (R00239, EC 2.7.2.11). Catalysed by glutamate 5-kinase: proB (X994_3149).
  L-Glutamyl 5-phosphate => L-Glutamate 5-semialdehyde. L-Glutamate 5-semialdehyde + Orthophosphate + NADP+ <=> L-Glutamyl 5-phosphate + NADPH + H+ (R03313, EC 1.2.1.41). Catalysed by glutamate-5-semialdehyde dehydrogenase: proA (X994_3217).
